Generated by homology with MetaCyc database (JunGeng/Microbiota-D3): pyrimidine deoxyribonucleotides de novo biosynthesis II
Organism: Parabacteroides distasonis ATCC 8503
3 reactions and 4 genes.

- dUTP + H2O -> dUMP + diphosphate + H+ in the system. dUTP diphosphatase;dUTP pyrophosphohydrolase;deoxyuridine 5'-triphosphate nucleotidohydrolase;deoxyuridine triphosphatase (EC 3.6.1.23, 3.6.1.9), encoded by dut [WP_005860037.1]. Rhea 10249; KEGG R02100.
- dUMP + (-)CH2H4folate -> DIHYDROFOLATE-GLU-N + dTMP in the system. dTMP synthase;thymidylate synthase;5,10-methylenetetrahydrofolate:dUMP C-methyltransferase (EC 2.1.1.45), encoded by FQN59_RS11725 [WP_005858887.1]. Rhea 12105; KEGG R02101.
- ATP + dTDP -> ADP + dTTP in the system. dTDP kinase (EC 2.7.4.6), encoded by FQN59_RS01965 [WP_005854805.1] or WP_011966511.1. Rhea 27683; KEGG R02093.

Genes: dut, FQN59_RS01965, WP_011966511.1, FQN59_RS11725